Pentose phosphate pathway in Limosilactobacillus reuteri subsp. reuteri JCM 1112 = DSM 20016
Subsystem of KBase model GCF_000016825.1, a genome-scale metabolic model of Limosilactobacillus reuteri subsp. reuteri JCM 1112 = DSM 20016. It holds 13 reactions and 16 genes.
The model file names no subsystems; reactions are grouped by the subsystem or pathway that their identifiers have in BiGG, VMH, KEGG or MetaCyc, so a group may be only a fragment of its pathway.

1. ATP:D-ribose 5-phosphotransferase (rxn00772_c0), EC 2.7.1.15
   ATP + D-Ribose <=> ADP + H+ + ribose-5-phosphate  (cytosol)
   Genes: LREU_RS02105 and LREU_RS06730 and LREU_RS00820

2. D-ribose-5-phosphate aldose-ketose-isomerase (rxn00777_c0), EC 5.3.1.6
   ribose-5-phosphate <=> D-Ribulose5-phosphate  (cytosol)
   Genes: LREU_RS01565

3. D-Ribulose-5-phosphate 3-epimerase (rxn01116_c0), EC 5.1.3.1
   D-Ribulose5-phosphate <=> D-Xylulose5-phosphate  (cytosol)
   Genes: LREU_RS06125

4. D-Xylulose 5-phosphate D-glyceraldehyde-3-phosphate-lyase (adding phosphate; acetyl-phosphate-forming) (rxn01187_c0), EC 4.1.2.22, 4.1.2.9
   Phosphate + D-Xylulose5-phosphate => H2O + Glyceraldehyde3-phosphate + Acetylphosphate  (cytosol)
   Genes: LREU_RS08800

5. 2-deoxy-D-ribose-5-phosphate acetaldehyde-lyase (D-glyceraldehyde-3-phosphate-forming) (rxn00784_c0), EC 4.1.2.4
   deoxyribose-5-phosphate <=> Acetaldehyde + Glyceraldehyde3-phosphate  (cytosol)
   Genes: LREU_RS00565

6. ATP:D-ribose-5-phosphate diphosphotransferase (rxn00770_c0), EC 2.7.6.1
   ATP + ribose-5-phosphate <=> AMP + H+ + PRPP  (cytosol)
   Genes: LREU_RS03300 and LREU_RS01135

7. D-Ribose 1,5-phosphomutase (rxn00778_c0), EC 5.4.2.2, 5.4.2.7
   Ribose 1-phosphate <=> ribose-5-phosphate  (cytosol)
   Genes: LREU_RS00570 and LREU_RS00930

8. 2-Deoxy-D-ribose 1-phosphate 1,5-phosphomutase (rxn01986_c0), EC 5.4.2.7
   deoxyribose-1-phosphate <=> deoxyribose-5-phosphate  (cytosol)
   Genes: LREU_RS00570 and LREU_RS00930

9. Deoxyribokinase (rxn01987_c0), EC 2.7.1.15
   ADP + H+ + deoxyribose-5-phosphate <=> ATP + Thyminose  (cytosol)
   Genes: LREU_RS02105 and LREU_RS06730 and LREU_RS00820

10. ATP:D-Gluconate 6-phosphotransferase (rxn01275_c0), EC 2.7.1.12
   ATP + GLCN <=> ADP + H+ + 6-Phospho-D-gluconate  (cytosol)
   Genes: LREU_RS04240 and LREU_RS04550

11. 6-Phospho-D-gluconate:NADP+ 2-oxidoreductase (decarboxylating) (rxn01115_c0), EC 1.1.1.351, 1.1.1.44
   NADP + 6-Phospho-D-gluconate => NADPH + CO2 + D-Ribulose5-phosphate  (cytosol)
   Genes: LREU_RS09200

12. beta-D-Glucose-6-phosphate:NADP+ 1-oxoreductase (rxn01975_c0), EC 1.1.1.49
   NADP + beta-D-Glucose 6-phosphate <=> NADPH + H+ + 6-phospho-D-glucono-1-5-lactone  (cytosol)
   Genes: LREU_RS09195

13. 6-Phospho-D-glucono-1,5-lactone lactonohydrolase (rxn01476_c0), EC 3.1.1.31
   H2O + 6-phospho-D-glucono-1-5-lactone => H+ + 6-Phospho-D-gluconate  (cytosol)
   Genes: LREU_RS03150